2-deoxy-D-ribose degradation II in an organism or community that the file does not name
Subsystem of C_acetobutylicum (DriesClose/Validation-PaRMMoSaHN), a genome-scale metabolic model of an organism or community that the file does not name. It holds 3 reactions and 3 genes.

1. Acetyl-CoA:acetyl-CoA C-acetyltransferase, EC 2.3.1.16, 2.3.1.9
   2 Acetyl-CoA <-> CoA + Acetoacetyl-CoA  (cytosol)
   Genes: BCPNCO_14705 or BCPNCO_19510

2. butanoyl-CoA:acetyl-CoA C-butanoyltransferase, EC 2.3.1.9, 2.3.1.16
   Acetyl-CoA + Butyryl-CoA <-> CoA + 3-Oxohexanoyl-CoA  (cytosol)
   Genes: BCPNCO_14705 or BCPNCO_19510

3. ATP:(R)-glycerate 2-phosphotransferase, EC 2.7.1.31
   ATP + Glycerate -> H+ + ADP + 2-Phospho-D-glycerate  (cytosol)
   Genes: BCPNCO_14495